Abiotrophia defectiva ATCC 49176 (cgj-tang/MAMBO_MCMC_run): Pentose and glucuronate interconversions
Organism: Abiotrophia defectiva ATCC 49176
3 reactions and 3 genes.
The model file names no subsystems; reactions are grouped by the subsystem or pathway that their identifiers have in BiGG, VMH, KEGG or MetaCyc, so a group may be only a fragment of its pathway.

1. L-arabinitol:NADP oxidoreductase (ABTOXy), EC 1.1.1.21
   L-arabinitol + NADP+ <=> L-arabinose + H+ + NADPH  (cytosol)
   Genes: 592010.4.peg.3109 [g20]

2. L-ribulose-5-phosphate 3-epimerase (RB5PE), EC 5.1.3.22, 5.-.-.-
   L-Ribulose 5-phosphate <=> L-Xylulose 5-phosphate  (cytosol)
   Genes: 592010.4.peg.1453 [g407]

3. Rhamnulokinase (RMK2), EC 2.7.1.5
   ATP + L-xylulose <=> ADP + H+ + L-Xylulose 1-phosphate  (cytosol)
   Genes: 592010.4.peg.2648 [g412]

Genes: 592010.4.peg.3109, 592010.4.peg.1453, 592010.4.peg.2648